Pathway: Acarbose and validamycin biosynthesis - Bacillus pumilus MTCC B6033
KEGG pathway bpum00525
Organism: Bacillus pumilus MTCC B6033 (Prokaryotes > Bacteria > Bacilli > Bacillus)
Derived from the reference map by orthology, which does not show that the pathway is active here.
Only part of this genome's gene assignments is listed here.
Class: Metabolism > Biosynthesis of other secondary metabolites

## Reactions
- D-Glucose 1-phosphate => dTDP-glucose. dTTP + D-Glucose 1-phosphate <=> Diphosphate + dTDP-glucose (R02328, EC 2.7.7.24). Catalysed by glucose-1-phosphate thymidylyltransferase: BW16_18205.
- dTDP-glucose => dTDP-4-oxo-6-deoxy-D-glucose. dTDP-glucose <=> dTDP-4-oxo-6-deoxy-D-glucose + H2O (R06513, EC 4.2.1.46). Catalysed by dTDP-glucose 4,6-dehydratase: BW16_18200.
